Cardiolipin Biosynthesis CL(20:5(5Z,8Z,11Z,14Z,17Z)/22:6(4Z,7Z,10Z,13Z,16Z,19Z)/16:1(9Z)/18:4(6Z,9Z,12Z,15Z)) (SMP0287362)

Organism: Homo sapiens
Category: Metabolite Pathway / Metabolic

Reactions among these elements:
1. Dihydroxyacetone phosphate + NADH => Glycerol 3-phosphate + NAD; catalysed by Glycerol-3-phosphate dehydrogenase [NAD(+)], cytoplasmic (GPD1)
2. Eicosapentaenoyl-CoA + Glycerol 3-phosphate => Coenzyme A + LysoPA(20:5(5Z,8Z,11Z,14Z,17Z)/0:0); catalysed by Glycerol-3-phosphate acyltransferase (GPAM)
3. LysoPA(20:5(5Z,8Z,11Z,14Z,17Z)/0:0) + Docosahexaenoyl-CoA => Coenzyme A + PA(20:5(5Z,8Z,11Z,14Z,17Z)/22:6(4Z,7Z,10Z,13Z,16Z,19Z)); catalysed by 1-Acyl-sn-glycerol-3-phosphate acyltransferase epsilon

Proteins:
Glycerol-3-phosphate dehydrogenase [NAD(+)], cytoplasmic (GPD1, P21695); 1-Acyl-sn-glycerol-3-phosphate acyltransferase epsilon (AGPAT5, Q9NUQ2); Phosphatidate cytidylyltransferase 2 (CDS2, O95674); CDP-diacylglycerol--glycerol-3-phosphate 3-phosphatidyltransferase, mitochondrial (PGS1, Q32NB8); Phosphatidylglycerophosphatase and protein-tyrosine phosphatase 1 (PTPMT1, Q8WUK0); Cardiolipin synthase (CRLS1, Q9UJA2); Glycerol-3-phosphate acyltransferase

Genes in the diagram:
GPAM

Metabolites:
Coenzyme A; Cytidine monophosphate; Cytidine triphosphate; Dihydroxyacetone phosphate; Docosahexaenoyl-CoA; Eicosapentaenoyl-CoA; Glycerol 3-phosphate; Hydrogen Ion; LysoPA(20:5(5Z,8Z,11Z,14Z,17Z)/0:0); NAD; NADH; PA(20:5(5Z,8Z,11Z,14Z,17Z)/22:6(4Z,7Z,10Z,13Z,16Z,19Z)); PG(16:0/16:0); Phosphate; Pyrophosphate; Water

Description:
Cardiolipin (CL) is an important component of the inner mitochondrial membrane where it constitutes about 20% of the total lipid composition. It is essential for the optimal function of numerous enzymes that are involved in mitochondrial energy metabolism (Wikipedia). Cardiolipin biosynthesis occurs mainly in the mitochondria, but there also exists an alternative synthesis route for CDP-diacylglycerol that takes place in the endoplasmic reticulum. This second route may supplement this pathway. All membrane-localized enzymes are coloured dark green in the image. First, dihydroxyacetone phosphate (or glycerone phosphate) from glycolysis is used by the cytosolic enzyme glycerol-3-phosphate dehydrogenase [NAD(+)] to synthesize sn-glycerol 3-phosphate. Second, the mitochondrial outer membrane enzyme glycerol-3-phosphate acyltransferase esterifies an acyl-group to the sn-1 position of sn-glycerol 3-phosphate to form 1-acyl-sn-glycerol 3-phosphate (lysophosphatidic acid or LPA). Third, the enzyme 1-acyl-sn-glycerol-3-phosphate acyltransferase converts LPA into phosphatidic acid (PA or 1,2-diacyl-sn-glycerol 3-phosphate) by esterifying an acyl-group to the sn-2 position of the glycerol backbone. PA is then transferred to the inner mitochondrial membrane to continue cardiolipin synthesis. Fourth, magnesium-dependent phosphatidate cytidylyltransferase catalyzes the conversion of PA into CDP-diacylglycerol. Fifth, CDP-diacylglycerol--glycerol-3-phosphate 3-phosphatidyltransferase synthesizes phosphatidylglycerophosphate (PGP). Sixth, phosphatidylglycerophosphatase and protein-tyrosine phosphatase dephosphorylates PGP to form phosphatidylglycerol (PG). Last, cardiolipin synthase catalyzes the synthesis of cardiolipin by transferring a phosphatidyl group from a second CDP-diacylglycerol to PG. It requires a divalent metal cation cofactor.

References:
PMID 16678169, PMID 21173190, PMID 22409430, PMID 16460752, PMID 24549054, PMID 7772607, PMID 14702039, PMID 17974005